One subsystem of Lactobacillus pasteurii DSM 23907 CRBIP 24 76 (ModelSEED/AGORA2_models), a genome-scale metabolic model of Lactobacillus pasteurii DSM 23907 = CRBIP 24.76: 3 reactions and 3 genes.
The model file names no subsystems; reactions are grouped by the subsystem or pathway that their identifiers have in BiGG, VMH, KEGG or MetaCyc, so a group may be only a fragment of its pathway.

1. Butyrate kinase, reversible, EC 2.7.2.7
   ATP + Butyrate <-> ADP + Butanoyl phosphate  (cytoplasm)
   Genes: FC52_RS07440

2. Phosphate butyryltransferase (EC 2.3.1.19)
   Butanoyl-CoA + phosphate <-> Butanoyl phosphate + CoA  (cytoplasm)
   Genes: FC52_RS07445

3. succinate-semialdehyde dehydrogenase (NAD), reversible, EC 1.2.1.16, 1.2.1.24
   H2O + NAD+ + Succinic semialdehyde <-> 2 H+ + NADH + Succinate  (cytoplasm)
   Genes: FC52_RS05390

Subsystem: Butanoate metabolism